A KEGG organism pathway
Organism: Enterobacter cloacae GGT036 (Prokaryotes > Bacteria > Enterobacteria > Enterobacter)
The steps and any description are KEGG's general ones. This genome's genes are matched to them by orthology.

Reaction sequence 1 (genes listed for only part of it)
Step 1: L-Methionine => S-Adenosyl-L-methionine. Orthophosphate + Diphosphate + S-Adenosyl-L-methionine <=> ATP + L-Methionine + H2O (R00177, EC 2.5.1.6). Catalysed by S-adenosylmethionine synthetase: EC036_36660.
Step 2: S-Adenosyl-L-methionine => S-Adenosylmethioninamine. S-Adenosyl-L-methionine + H+ <=> S-Adenosylmethioninamine + CO2 (R00178, EC 4.1.1.50). Catalysed by S-adenosylmethionine decarboxylase: EC036_07520.
Step 3: S-Adenosylmethioninamine => 5'-Methylthioadenosine. S-Adenosylmethioninamine + Putrescine <=> 5'-Methylthioadenosine + Spermidine (R01920, EC 2.5.1.16). Catalysed by spermidine synthase: EC036_07530.
Step 4: 5'-Methylthioadenosine => 5-Methylthio-D-ribose. 5'-Methylthioadenosine + H2O <=> Adenine + 5-Methylthio-D-ribose (R01401, EC 3.2.2.9). Catalysed by adenosylhomocysteine nucleosidase: EC036_07900.
Step 5: 5-Methylthio-D-ribose => S-Methyl-5-thio-D-ribose 1-phosphate. ATP + 5-Methylthio-D-ribose <=> ADP + S-Methyl-5-thio-D-ribose 1-phosphate (R04143, EC 2.7.1.100). Catalysed by 5-methylthioribose kinase: EC036_11700.
Alternative to steps 4-5: 5'-Methylthioadenosine => S-Methyl-5-thio-D-ribose 1-phosphate. 5'-Methylthioadenosine + Orthophosphate <=> Adenine + S-Methyl-5-thio-D-ribose 1-phosphate (R01402, EC 2.4.2.28). Catalysed by purine-nucleoside/S-methyl-5'-thioadenosine phosphorylase / adenosine deaminase: EC036_33510.
Step 6: S-Methyl-5-thio-D-ribose 1-phosphate <=> S-Methyl-5-thio-D-ribulose 1-phosphate (R04420, EC 5.3.1.23). Catalysed by methylthioribose-1-phosphate isomerase: EC036_11710.
Step 7: S-Methyl-5-thio-D-ribulose 1-phosphate => 2,3-Diketo-5-methylthiopentyl-1-phosphate. S-Methyl-5-thio-D-ribulose 1-phosphate <=> 2,3-Diketo-5-methylthiopentyl-1-phosphate + H2O (R07392, EC 4.2.1.109). Catalysed by methylthioribulose-1-phosphate dehydratase: EC036_11750.
Step 8: 2,3-Diketo-5-methylthiopentyl-1-phosphate => 2-Hydroxy-3-keto-5-methylthiopentenyl-1-phosphate. Reaction R07393. No gene is listed for this step.
Step 9: 2-Hydroxy-3-keto-5-methylthiopentenyl-1-phosphate => 1,2-Dihydroxy-5-(methylthio)pent-1-en-3-one. Reaction R07394. No gene is listed for this step.
Alternative to steps 8-9: 2,3-Diketo-5-methylthiopentyl-1-phosphate => 1,2-Dihydroxy-5-(methylthio)pent-1-en-3-one. 2,3-Diketo-5-methylthiopentyl-1-phosphate + H2O <=> 1,2-Dihydroxy-5-(methylthio)pent-1-en-3-one + Orthophosphate (R07395, EC 3.1.3.77). Catalysed by enolase-phosphatase E1: EC036_11740.
Step 10: 1,2-Dihydroxy-5-(methylthio)pent-1-en-3-one => 4-Methylthio-2-oxobutanoic acid. 1,2-Dihydroxy-5-(methylthio)pent-1-en-3-one + Oxygen <=> 4-Methylthio-2-oxobutanoic acid + Formate (R07364, EC 1.13.11.54). Catalysed by 1,2-dihydroxy-3-keto-5-methylthiopentene dioxygenase: EC036_11730.
Step 11: 4-Methylthio-2-oxobutanoic acid => L-Methionine. 4-Methylthio-2-oxobutanoic acid + L-Glutamate <=> L-Methionine + 2-Oxoglutarate (R07396, EC 2.6.1.57). Catalysed by aromatic-amino-acid transaminase: EC036_03000.

Reaction sequence 2 (genes listed for only part of it)
Step 1: L-Aspartate => 4-Phospho-L-aspartate. ATP + L-Aspartate <=> ADP + 4-Phospho-L-aspartate (R00480, EC 2.7.2.4). Catalysed by aspartate kinase: EC036_02650; bifunctional aspartokinase / homoserine dehydrogenase 1: EC036_06470; bifunctional aspartokinase / homoserine dehydrogenase 2: EC036_43410.
Step 2: 4-Phospho-L-aspartate => L-Aspartate 4-semialdehyde. L-Aspartate 4-semialdehyde + Orthophosphate + NADP+ <=> 4-Phospho-L-aspartate + NADPH + H+ (R02291, EC 1.2.1.11). Catalysed by aspartate-semialdehyde dehydrogenase: EC036_19930, EC036_41600.
Step 3: L-Aspartate 4-semialdehyde <=> L-Homoserine. L-Homoserine + NAD+ <=> L-Aspartate 4-semialdehyde + NADH + H+ (R01773, EC 1.1.1.3). Catalysed by bifunctional aspartokinase / homoserine dehydrogenase 1: EC036_06470; bifunctional aspartokinase / homoserine dehydrogenase 2: EC036_43410. Alternatively: L-Homoserine + NADP+ <=> L-Aspartate 4-semialdehyde + NADPH + H+ (R01775, EC 1.1.1.3). Catalysed by bifunctional aspartokinase / homoserine dehydrogenase 1: EC036_06470; bifunctional aspartokinase / homoserine dehydrogenase 2: EC036_43410.
Step 4: L-Homoserine <=> O-Succinyl-L-homoserine. Succinyl-CoA + L-Homoserine <=> CoA + O-Succinyl-L-homoserine (R01777, EC 2.3.1.46). Catalysed by homoserine O-succinyltransferase/O-acetyltransferase: EC036_02540.
Step 5: O-Succinyl-L-homoserine => L-Cystathionine. O-Succinyl-L-homoserine + L-Cysteine <=> L-Cystathionine + Succinate (R03260, EC 2.5.1.48). Catalysed by cystathionine gamma-synthase: EC036_43420.
Step 6: From the product of step 3: L-Homoserine => O-Phospho-L-homoserine. ATP + L-Homoserine <=> ADP + O-Phospho-L-homoserine (R01771, EC 2.7.1.39). Catalysed by homoserine kinase: EC036_06480.
Step 7: O-Phospho-L-homoserine => L-Cystathionine. Reaction R13363. No gene is listed for this step.
Step 8: L-Cystathionine => L-Homocysteine. L-Cystathionine + H2O <=> L-Homocysteine + Ammonia + Pyruvate (R01286, EC 4.4.1.13). Catalysed by cysteine-S-conjugate beta-lyase: EC036_37250; cysteine-S-conjugate beta-lyase: EC036_18860.
Step 9: L-Homocysteine => L-Methionine. 5-Methyltetrahydrofolate + L-Homocysteine <=> Tetrahydrofolate + L-Methionine (R00946, EC 2.1.1.13). Catalysed by 5-methyltetrahydrofolate--homocysteine methyltransferase: EC036_02590. Alternatively: 5-Methyltetrahydropteroyltri-L-glutamate + L-Homocysteine <=> Tetrahydropteroyltri-L-glutamate + L-Methionine (R04405, EC 2.1.1.14). Catalysed by 5-methyltetrahydropteroyltriglutamate--homocysteine methyltransferase: EC036_20590, EC036_42720.

Reaction sequence 3
Step 1: L-Serine <=> O-Acetyl-L-serine. L-Serine + Acetyl-CoA <=> O-Acetyl-L-serine + CoA (R00586, EC 2.3.1.30). Catalysed by serine O-acetyltransferase: EC036_01510.
Step 2: O-Acetyl-L-serine + Hydrogen sulfide => L-Cysteine. O-Acetyl-L-serine + Hydrogen sulfide <=> L-Cysteine + Acetate (R00897, EC 2.5.1.47). Catalysed by cysteine synthase: EC036_10120, EC036_32020.

Reaction sequence 4
Step 1: L-Serine + L-Homocysteine => L-Cystathionine. L-Serine + L-Homocysteine <=> L-Cystathionine + H2O (R01290, EC 4.2.1.22). Catalysed by cystathionine beta-synthase: EC036_18270.
Step 2: L-Cystathionine <=> L-Cysteine. L-Cystathionine + H2O <=> L-Cysteine + Ammonia + 2-Oxobutanoate (R01001, EC 4.4.1.1). Catalysed by cystathionine gamma-lyase: EC036_18260.

Reaction sequence 5 (genes listed for only part of it)
Step 1: L-Methionine => S-Adenosyl-L-methionine. Reaction R00177 (EC036_36660), as in step 1 of reaction sequence 1.
Step 2: S-Adenosyl-L-methionine => S-Adenosyl-L-homocysteine. Reaction R10404. No gene is listed for this step.
Step 3: S-Adenosyl-L-homocysteine => S-Ribosyl-L-homocysteine. S-Adenosyl-L-homocysteine + H2O <=> S-Ribosyl-L-homocysteine + Adenine (R00194, EC 3.2.2.9). Catalysed by adenosylhomocysteine nucleosidase: EC036_07900.
Step 4: S-Ribosyl-L-homocysteine => L-Homocysteine. S-Ribosyl-L-homocysteine <=> (S)-4,5-Dihydroxypentane-2,3-dione + L-Homocysteine (R01291, EC 4.4.1.21). Catalysed by S-ribosylhomocysteine lyase: EC036_34490.
Step 5: L-Homocysteine => L-Cystathionine. Reaction R10305. No gene is listed for this step.
Step 6: L-Cystathionine <=> L-Cysteine. Reaction R01001 (EC036_18260), as in step 2 of reaction sequence 4.

Further reactions
S-Adenosyl-L-methionine => S-Adenosyl-L-homocysteine. S-Adenosyl-L-methionine + DNA cytosine <=> S-Adenosyl-L-homocysteine + 5-Methylcytosine in DNA (R04858, EC 2.1.1.37). Catalysed by DNA (cytosine-5)-methyltransferase 1: EC036_28050.
1,2-Dihydroxy-5-(methylthio)pent-1-en-3-one => 3-(Methylthio)propanoate. 1,2-Dihydroxy-5-(methylthio)pent-1-en-3-one + Oxygen <=> 3-(Methylthio)propanoate + Formate + CO (R07363, EC 1.13.11.53). Catalysed by 1,2-dihydroxy-3-keto-5-methylthiopentene dioxygenase: EC036_11730.
L-Homocysteine => L-Methionine. S-Methyl-L-methionine + L-Homocysteine <=> 2 L-Methionine (R11063, EC 2.1.1.10). Catalysed by homocysteine S-methyltransferase: EC036_09090.
L-Homoserine => O-Acetyl-L-homoserine. Acetyl-CoA + L-Homoserine <=> CoA + O-Acetyl-L-homoserine (R01776, EC 2.3.1.31). Catalysed by homoserine O-succinyltransferase/O-acetyltransferase: EC036_02540.
O-Acetyl-L-homoserine => L-Homocysteine. O-Acetyl-L-homoserine + Thiosulfate + Thioredoxin + H+ <=> L-Homocysteine + Sulfite + Thioredoxin disulfide + Acetate (R02026). Catalysed by cystathionine gamma-synthase: EC036_43420.
O-Acetyl-L-homoserine => L-Cystathionine. O-Acetyl-L-homoserine + L-Cysteine <=> L-Cystathionine + Acetate (R03217, EC 2.5.1.48). Catalysed by cystathionine gamma-synthase: EC036_43420.
O-Succinyl-L-homoserine => 2-Oxobutanoate. O-Succinyl-L-homoserine + H2O <=> 2-Oxobutanoate + Succinate + Ammonia (R00999, EC 2.5.1.48). Catalysed by cystathionine gamma-synthase: EC036_43420.
2-Oxobutanoate <=> (S)-2-Aminobutanoate. (S)-2-Aminobutanoate + 2-Oxoglutarate <=> 2-Oxobutanoate + L-Glutamate (R10991, EC 2.6.1.42). Catalysed by branched-chain amino acid aminotransferase: EC036_43180.
(S)-2-Aminobutanoate => gamma-L-Glutamyl-L-2-aminobutyrate. ATP + L-Glutamate + (S)-2-Aminobutanoate <=> ADP + Orthophosphate + gamma-L-Glutamyl-L-2-aminobutyrate (R10993, EC 6.3.2.2). Catalysed by glutamate---cysteine ligase: EC036_34500.
O-Succinyl-L-homoserine => L-Homocysteine. O-Succinyl-L-homoserine + Hydrogen sulfide <=> L-Homocysteine + Succinate (R01288, EC 2.5.1.48). Catalysed by cystathionine gamma-synthase: EC036_43420.
L-Cysteine <=> Pyruvate. L-Cysteine + H2O <=> Hydrogen sulfide + Pyruvate + Ammonia (R00782, EC 4.4.1.1, 4.4.1.13, 4.4.1.28). Catalysed by cystathionine gamma-lyase: EC036_18260; cysteine-S-conjugate beta-lyase: EC036_37250; cysteine-S-conjugate beta-lyase: EC036_18860; L-cysteine desulfidase: EC036_10120.
3-Sulfino-L-alanine => 3-Sulfinylpyruvate. 3-Sulfino-L-alanine + 2-Oxoglutarate <=> 3-Sulfinylpyruvate + L-Glutamate (R02619, EC 2.6.1.1). Catalysed by aspartate aminotransferase: EC036_14870.
Mercaptopyruvate => Pyruvate. Mercaptopyruvate + Thioredoxin <=> Hydrogen sulfide + Pyruvate + Thioredoxin disulfide (R03105, EC 2.8.1.2). Catalysed by thiosulfate/3-mercaptopyruvate sulfurtransferase: EC036_32950.
L-Cysteine <=> Mercaptopyruvate. L-Cysteine + 2-Oxoglutarate <=> Mercaptopyruvate + Glutamate (R00896, EC 2.6.1.1). Catalysed by aspartate aminotransferase: EC036_14870.
L-Cysteate <=> 3-Sulfopyruvate. L-Cysteate + 2-Oxoglutarate <=> 3-Sulfopyruvate + L-Glutamate (R02433, EC 2.6.1.1). Catalysed by aspartate aminotransferase: EC036_14870.
L-Cysteine <=> D-Cysteine (R00903, EC 5.1.1.10). Catalysed by amino-acid racemase: EC036_35870.
D-Cysteine => Pyruvate. D-Cysteine + H2O <=> Hydrogen sulfide + Ammonia + Pyruvate (R01874, EC 4.4.1.15). Catalysed by D-cysteine desulfhydrase: EC036_27640.
L-Cystine => Thiocysteine. L-Cystine + H2O <=> Pyruvate + Ammonia + Thiocysteine (R02408, EC 4.4.1.1, 4.4.1.13). Catalysed by cystathionine gamma-lyase: EC036_18260; cysteine-S-conjugate beta-lyase: EC036_37250; cysteine-S-conjugate beta-lyase: EC036_18860.
L-Serine => Dehydroalanine. L-Serine <=> Dehydroalanine + H2O (R00590, EC 4.3.1.17). Catalysed by L-serine dehydratase: EC036_26520, EC036_35510.
O-Phospho-L-serine <=> 3-Phosphonooxypyruvate. O-Phospho-L-serine + 2-Oxoglutarate <=> 3-Phosphonooxypyruvate + L-Glutamate (R04173, EC 2.6.1.52). Catalysed by phosphoserine aminotransferase: EC036_14670.
3-Phosphonooxypyruvate <=> 3-Phospho-D-glycerate. 3-Phospho-D-glycerate + NAD+ <=> 3-Phosphonooxypyruvate + NADH + H+ (R01513, EC 1.1.1.95). Catalysed by D-3-phosphoglycerate dehydrogenase / 2-oxoglutarate reductase: EC036_36370.
O-Phospho-L-serine => L-Cysteine. O-Phospho-L-serine + Hydrogen sulfide <=> L-Cysteine + Orthophosphate (R07274, EC 2.5.1.47). Catalysed by cysteine synthase: EC036_10120, EC036_32020.
O-Acetyl-L-serine => S-Sulfo-L-cysteine. O-Acetyl-L-serine + Thiosulfate <=> S-Sulfo-L-cysteine + Acetate (R03132, EC 2.5.1.144). Catalysed by S-sulfo-L-cysteine synthase (O-acetyl-L-serine-dependent): EC036_32070.
L-Methionine S-oxide => L-Methionine. L-Methionine + Thioredoxin disulfide + H2O <=> L-Methionine S-oxide + Thioredoxin (R02025, EC 1.8.4.14). Catalysed by L-methionine (R)-S-oxide reductase: EC036_26720.
(2R)-3-Sulfolactate <=> 3-Sulfopyruvate. (2R)-3-Sulfolactate + NAD+ <=> 3-Sulfopyruvate + NADH + H+ (R07136, EC 1.1.1.37). Catalysed by malate dehydrogenase: EC036_39950.

Compounds on the reference map, across all species
S-Adenosyl-L-methionine; S-Adenosyl-L-homocysteine; Pyruvate; L-Alanine; L-Aspartate; Glutathione; Sulfate; L-Serine; L-Methionine; Sulfite; L-Cysteine; 2-Oxobutanoate; L-Homocysteine; 5'-Methylthioadenosine; 3-Phospho-D-glycerate; L-Homoserine; Hydrogen sulfide; Methanethiol; L-Aspartate 4-semialdehyde; L-Cystine; L-Cysteate; 3-Sulfino-L-alanine; D-Cysteine; Mercaptopyruvate; O-Acetyl-L-serine; O-Phospho-L-serine; O-Acetyl-L-homoserine; O-Phospho-L-homoserine; O-Succinyl-L-homoserine; S-Adenosylmethioninamine; 4-Methylthio-2-oxobutanoic acid; 1-Aminocyclopropane-1-carboxylate; L-Homocystine; Thiocysteine; Dehydroalanine; L-Cystathionine; (S)-2-Aminobutanoate; L-Methionine S-oxide; 4-Phospho-L-aspartate; 5-Methylthio-D-ribose; N-Formylmethionine; 3-Phosphonooxypyruvate; S-Inosyl-L-homocysteine; S-Ribosyl-L-homocysteine; S-Methyl-5-thio-D-ribose 1-phosphate; S-Methyl-5-thio-D-ribulose 1-phosphate; Nicotianamine; Aminoacyl-L-methionine; S-Glutathionyl-L-cysteine; 3-Sulfinylpyruvate; 3-Sulfopyruvate; 3-Mercaptolactate; S-Sulfo-L-cysteine; Ethylene; 3-(Methylthio)propanoate; Sulfur dioxide; 1-Deoxy-D-xylulose 5-phosphate; HSO3-; (S)-3-Sulfolactate; (2R)-3-Sulfolactate; 1,2-Dihydroxy-5-(methylthio)pent-1-en-3-one; 2,3-Diketo-5-methylthiopentyl-1-phosphate; 2-Hydroxy-3-keto-5-methylthiopentenyl-1-phosphate; N-Acyl-L-homoserine lactone; 5'-S-Methyl-5'-thioinosine; gamma-L-Glutamyl-L-2-aminobutyrate; Ophthalmate; S-Methyl-1-thio-D-xylulose 5-phosphate

Name of this pathway: Cysteine and methionine metabolism - Enterobacter cloacae GGT036
KEGG pathway eclg00270
Class: Metabolism > Amino acid metabolism

Cysteine and methionine are sulfur-containing amino acids. Cysteine is synthesized from serine through different pathways in different organism groups. In bacteria and plants, cysteine is converted from serine (via acetylserine) by transfer of hydrogen sulfide. In animals, methionine-derived homocysteine is used as sulfur source and its condensation product with serine (cystathionine) is converted to cysteine. Cysteine is metabolized to pyruvate in multiple routes. Methionine is an essential amino acid, which animals cannot synthesize. In bacteria and plants, methionine is synthesized from aspartate. S-Adenosylmethionine (SAM), synthesized from methionine and ATP, is a methyl group donor in many important transfer reactions including DNA methylation for regulation of gene expression. SAM may also be used to regenerate methionine in the methionine salvage pathway.

Modules complete in this genome
Cysteine biosynthesis, serine => cysteine (M00021)
Methionine salvage pathway (M00034)
Cysteine biosynthesis, homocysteine + serine => cysteine (M00338)
Methionine biosynthesis, aspartate => homoserine => methionine (M00017)

Related pathways
Glycolysis / Gluconeogenesis; Alanine, aspartate and glutamate metabolism; Glycine, serine and threonine metabolism; Valine, leucine and isoleucine biosynthesis; Taurine and hypotaurine metabolism; Glutathione metabolism; Pyruvate metabolism; Propanoate metabolism; Pantothenate and CoA biosynthesis; Terpenoid backbone biosynthesis; Sulfur metabolism
